Generated by homology with MetaCyc database (JunGeng/Microbiota-D3): sucrose biosynthesis I (from photosynthesis)
Organism: [Ruminococcus] lactaris ATCC 29176
4 reactions and 4 genes.

1. fructose-bisphosphate aldolase;fructose-1,6-bisphosphate aldolase;D-fructose-1,6-bisphosphate D-glyceraldehyde-3-phosphate-lyase (glycerone-phosphate-forming);fructose bisphosphate aldolase;D-fructose 1,6-bisphosphate aldolase, EC 4.1.2.13
   beta-D-fructose 1,6-bisphosphate <-> glycerone phosphate + D-glyceraldehyde 3-phosphate  (system)
   Genes: fba

2. glyceraldehyde-3-phosphate dehydrogenase;NAD-dependent glyceraldehyde-3-phosphate dehydrogenase;NAD+-dependent glyceraldehyde-3-phosphate dehydrogenase;glyceraldehyde 3-phosphate dehydrogenase, EC 1.2.1.12
   D-glyceraldehyde 3-phosphate + NAD+ + phosphate <-> 3-phospho-D-glyceroyl-phosphate + NADH + H+  (system)
   Genes: gap

3. phosphoglycerate kinase;3-phosphoglycerate kinase, EC 2.7.2.3
   ATP + 3-phospho-D-glycerate <-> ADP + 3-phospho-D-glyceroyl-phosphate  (system)
   Genes: NQ541_RS07240

4. phosphohexose isomerase;phosphoglucose isomerase;glucose-6-phosphate isomerase;Glucose-6-phosphate isomerase;glucose 6-phosphate isomerase, EC 5.3.1.9
   D-glucose-6-phosphate <-> beta-D-fructofuranose 6-phosphate  (system)
   Genes: NQ541_RS00355

Genes: gap, fba, NQ541_RS07240, NQ541_RS00355